A KEGG organism pathway
Organism: Corynebacterium pseudotuberculosis 258 (Prokaryotes > Bacteria > Actinomycetota > Corynebacterium)
The steps and any description are KEGG's general ones. This genome's genes are matched to them by orthology.

[Reactions]
  L-Tyrosine <=> 3-(4-Hydroxyphenyl)pyruvate. L-Tyrosine + 2-Oxoglutarate <=> 3-(4-Hydroxyphenyl)pyruvate + L-Glutamate (R00734, EC 2.6.1.9). Catalysed by histidinol-phosphate aminotransferase: hisC (CP258_00705), CP258_07045, CP258_07630.
  3-Fumarylpyruvate => Pyruvate + Fumarate. 3-Fumarylpyruvate + H2O <=> Fumarate + Pyruvate (R01085, EC 3.7.1.5). Catalysed by acylpyruvate hydrolase: CP258_00885.
  Succinate semialdehyde => Succinate. Succinate semialdehyde + NAD+ + H2O <=> Succinate + NADH + H+ (R00713, EC 1.2.1.16). Catalysed by succinate-semialdehyde dehydrogenase / glutarate-semialdehyde dehydrogenase: CP258_03360, CP258_09995.
  Succinate semialdehyde => Succinate. Succinate semialdehyde + NADP+ + H2O <=> Succinate + NADPH + H+ (R00714, EC 1.2.1.16, 1.2.1.79). Catalysed by succinate-semialdehyde dehydrogenase / glutarate-semialdehyde dehydrogenase: CP258_03360, CP258_09995.
  3,4-Dihydroxyphenylethyleneglycol <=> 3,4-Dihydroxymandelaldehyde. 3,4-Dihydroxyphenylethyleneglycol + NAD+ <=> 3,4-Dihydroxymandelaldehyde + NADH + H+ (R04880, EC 1.1.1.1). Catalysed by alcohol dehydrogenase, propanol-preferring: adhP (CP258_09785).

The pathway described above: Tyrosine metabolism - Corynebacterium pseudotuberculosis 258
KEGG pathway coe00350
Class: Metabolism > Amino acid metabolism
